A KEGG organism pathway
Organism: Staphylococcus aureus subsp. aureus ST228/16125 (MRSA) (Prokaryotes > Bacteria > Bacilli > Staphylococcus)
The steps and any description are KEGG's general ones. This genome's genes are matched to them by orthology.

Reactions:
- L-Selenocysteine => L-Alanine + Hydrogen selenide. L-Selenocysteine + Reduced acceptor <=> Hydrogen selenide + L-Alanine + Acceptor (R03599, EC 4.4.1.16). Catalysed by cysteine desulfurase / selenocysteine lyase: SAI5S5_1006380.
- L-Selenocysteine => L-Selenocystathionine. O-Phosphorylhomoserine + L-Selenocysteine <=> L-Selenocystathionine + Orthophosphate (R04944, EC 2.5.1.48). Catalysed by cystathionine gamma-synthase: SAI5S5_1002760.
- L-Selenocystathionine => Selenohomocysteine. L-Selenocystathionine + H2O <=> Selenohomocysteine + Ammonia + Pyruvate (R04941, EC 4.4.1.13). Catalysed by cysteine-S-conjugate beta-lyase: SAI5S5_1002750.
- Selenohomocysteine => L-Selenomethionine. Selenohomocysteine + 5-Methyltetrahydropteroyltri-L-glutamate <=> L-Selenomethionine + Tetrahydropteroyltri-L-glutamate (R09365, EC 2.1.1.13, 2.1.1.14). Catalysed by 5-methyltetrahydropteroyltriglutamate--homocysteine methyltransferase: metE (SAI5S5_1002730); methionine synthase / methylenetetrahydrofolate reductase (NADH): SAI5S5_1002740.
- L-Selenomethionine => Selenomethionyl-tRNA(Met). ATP + L-Selenomethionine + tRNA(Met) <=> AMP + Diphosphate + Selenomethionyl-tRNA(Met) (R04773, EC 6.1.1.10). Catalysed by methionyl-tRNA synthetase: metG (SAI5S5_1003620).
- L-Selenocysteine => L-Selenocystathionine. O-Succinyl-L-homoserine + L-Selenocysteine <=> L-Selenocystathionine + Succinate (R04946, EC 2.5.1.48). Catalysed by cystathionine gamma-synthase: SAI5S5_1002760.
- Selenite => Hydrogen selenide. Hydrogen selenide + 3 NADP+ + 3 H2O <=> Selenite + 3 NADPH + 5 H+ (R03596, EC 1.8.1.9). Catalysed by thioredoxin reductase (NADPH): trxB (SAI5S5_1005940).
- Methylselenic acid => Methaneselenol. 2 NADPH + 2 H+ + Methylselenic acid <=> 2 NADP+ + 2 H2O + Methaneselenol (R09372, EC 1.8.1.9). Catalysed by thioredoxin reductase (NADPH): trxB.

Name of this pathway: Selenocompound metabolism - Staphylococcus aureus subsp. aureus ST228/16125 (MRSA)
KEGG pathway sauw00450
Class: Metabolism > Metabolism of other amino acids
